Casini2022 - Methanothermobacter thermautotrophicus Z-245 (zoey-rw/soil_microbe_GEMs): Amino Acids (Lysine)
Organism: Methanothermobacter thermautotrophicus
7 reactions and 5 genes.

1. DapA: 4-hydroxy-tetrahydrodipicolinate synthase (H4THDPS), EC 4.3.3.7
   L-Aspartate 4-semialdehyde + Pyruvate ⇌ Intracellular proton, H+_c + H2O + (2S,4S)-4-Hydroxy-2,3,4,5-tetrahydrodipicolinate  (cytosol)
   Genes: dapA

2. DapB: 4-hydroxy-tetrahydrodipicolinate reductase (H4THDPR), EC 1.17.1.8
   Intracellular proton, H+_c + NADPH + (2S,4S)-4-Hydroxy-2,3,4,5-tetrahydrodipicolinate → H2O + NADP+, coenzyme II + L-2,3,4,5-tetrahydrodipicolinate, 2,3,4,5-Tetrahydrodipicolinate  (cytosol)
   Genes: dapB

3. DapL: LL-diaminopimelate aminotransferase (LDAPAT), EC 2.6.1.83
   L-Glutamate + Intracellular proton, H+_c + H2O + L-2,3,4,5-tetrahydrodipicolinate, 2,3,4,5-Tetrahydrodipicolinate → LL-2,6-Diaminoheptanedioate + 2-Oxoglutarate  (cytosol)
   Genes: gntC

4. DapF: Diaminopimelate epimerase (DAPE), EC 5.1.1.7
   LL-2,6-Diaminoheptanedioate ⇌ Meso-2,6-Diaminoheptanedioate, meso-2,6-Diaminopimelate  (cytosol)
   Genes: dapF

5. LysA: Diaminopimelate decarboxylase (DAPDC), EC 4.1.1.20
   Meso-2,6-Diaminoheptanedioate, meso-2,6-Diaminopimelate + Intracellular proton, H+_c ⇌ CO2 + L-Lysine, 2,6-Diaminohexanoic acid  (cytosol)
   Genes: lysA

6. DapB: 4-hydroxy-tetrahydrodipicolinate reductase (H4THDPR2), EC 1.17.1.8
   Intracellular proton, H+_c + NADH + (2S,4S)-4-Hydroxy-2,3,4,5-tetrahydrodipicolinate → H2O + NAD+ + L-2,3,4,5-tetrahydrodipicolinate, 2,3,4,5-Tetrahydrodipicolinate  (cytosol)
   Genes: dapB

7. spontaneous  formation Tetrahydrodipicolinate from L-2-Amino-6-oxopimelate (THDPS), EC 2.3.1.117
   L-2-Amino-6-oxoheptanedioate, L-2-Amino-6-oxopimelate → L-2,3,4,5-tetrahydrodipicolinate, 2,3,4,5-Tetrahydrodipicolinate + H2O + Intracellular proton, H+_c  (cytosol)